AGORA2 Aeromonas veronii AER39: Urea cycle
Organism: Aeromonas veronii AER39
8 reactions and 13 genes.

- Acetyl-CoA + L-glutamate => N-acetyl-L-glutamate(2-) + CoA + H+ in the cytosol. N-acetylglutamate synthase (EC 2.3.1.1), encoded by 1073382.3.328_1.peg.
- N(2)-acetyl-L-ornithine + H2O <=> Acetate + Ornithine in the cytosol. Acetylornithine deacetylase, reversible (EC 3.5.1.14, 3.5.1.16), encoded by 1073382.3.2597_14.peg or 1073382.3.929_8_10.peg or 1073382.3.929_8_10.peg.
- L-arginine + Glycine <=> guanidinoacetic acid + Ornithine in the cytosol. Glycine Amidinotransferase, Cytosolic (EC 2.1.4.1), encoded by WP_005338545.1 or HMPREF1167_RS13865 or HMPREF1167_RS02730.
- Carbamoyl phosphate + Ornithine <=> L-citrulline + H+ + phosphate in the cytosol. ornithine carbamoyltransferase (EC 2.1.3.3), encoded by 1073382.3.1531_21.peg or 1073382.3.3385_21.peg.
- H+ + Ornithine => CO2 + Putrescine in the cytosol. Ornithine Decarboxylase (EC 4.1.1.17), encoded by WP_005338393.1 or (WP_005336372.1 or HMPREF1167_RS08450).
- 2-acetamido-5-oxopentanoate + NADP+ + phosphate <=> N-acetyl-L-gamma-glutamyl phosphate(3-) + H+ + NADPH in the cytosol. N-acetyl-g-glutamyl-phosphate reductase (EC 1.2.1.38), encoded by 1073382.3.1530_5.peg.
- L-Glutamate 5-semialdehyde => 1-Pyrroline-5-carboxylate + H2O + H+ in the cytosol. L-Glutamate 5-Semialdehyde Dehydratase (Spontaneous), no gene assigned.
- L-glutamine + Pyruvate => 2-oxoglutaramate + L-alanine in the cytosol. L-Glutamine:Pyruvate Aminotransferase (EC 2.6.1.15), encoded by WP_005338235.1.

Genes: 1073382.3.328_1.peg, 1073382.3.2597_14.peg, 1073382.3.929_8_10.peg, 1073382.3.1530_5.peg, WP_005338545.1, HMPREF1167_RS13865, HMPREF1167_RS02730, 1073382.3.1531_21.peg, 1073382.3.3385_21.peg, WP_005338393.1, WP_005336372.1, HMPREF1167_RS08450, WP_005338235.1